One subsystem of Path2Models BMID000000142485, a genome-scale metabolic model of Mycoplasma mycoides subsp. mycoides SC (strain Gladysdale): 2 reactions and 2 genes.
The model assigns no subsystems; reactions are grouped by the KEGG pathway of their KEGG reaction, so a group may be only a fragment of its pathway. Arrows are two-way because the pipeline did not curate directions.

1. R07771, EC 2.7.7.63
   AMP + a [lipoyl-carrier protein] N6-lipoyl-L-lysine <=> lipoyl-AMP(1-) + apoprotein  (intracellular)
   Genes: MMS_A0297 or MMS_A0579
   KEGG R07771

2. ATP:lipoate adenylyltransferase, EC 2.7.7.63
   H(+) + lipoate + ATP <=> diphosphate(3-) + lipoyl-AMP(1-)  (intracellular)
   Genes: MMS_A0297 or MMS_A0579
   KEGG R07770

Genes: MMS_A0297, MMS_A0579

Subsystem: Lipoic acid metabolism